One subsystem of Path2Models BMID000000142043, a genome-scale metabolic model of Chlamydophila pneumoniae AR39: 15 reactions and 5 genes.
The model assigns no subsystems; reactions are grouped by the KEGG pathway of their KEGG reaction, so a group may be only a fragment of its pathway. Arrows are two-way because the pipeline did not curate directions.

- H(+) + NADH(2-) + (2E)-Octadecenoyl-[acp] <-> Octadecanoyl-[acyl-carrier protein] + NAD(+) in the intracellular. R07765 (EC 1.3.1.93), encoded by CP0349.
- H2O + (2E)-Octadecenoyl-[acp] <-> 3-Hydroxyoctadecanoyl-[acp] in the intracellular. R07764 (EC 4.2.1.134), encoded by CP0096.
- H(+) + 3-Oxostearoyl-[acp] + NADPH <-> 3-Hydroxyoctadecanoyl-[acp] + NADP(+) in the intracellular. R07763 (EC 1.1.1.100), encoded by CP0462.
- H(+) + 3-oxooctadecanoyl-CoA(4-) + NADPH <-> 3-hydroxyoctadecanoyl-CoA(4-) + NADP(+) in the intracellular. R07759 (EC 1.1.1.-, 1.1.1.211, 1.1.1.330), encoded by CP0462.
- CO(2) + 3-Oxostearoyl-[acp] + holo-[acyl-carrier protein] <-> carboxyacetyl-[acyl-carrier protein] + palmitoyl-[acyl-carrier protein] in the intracellular. R07762 (EC 2.3.1.179, 2.3.1.199, 2.3.1.41), encoded by CP0950.
- H2O + (13Z,16Z)-Docosadi-13,16-enoyl-CoA <-> 2 H(+) + CoA + 13,16-Docosadienoic acid in the intracellular. R08273 (EC 3.1.2.-), encoded by CP0093.
- H(+) + CoA + nervonate <-> (Z)-15-tetracosenoyl-CoA + H2O in the intracellular. R08188 (EC 3.1.2.-), encoded by CP0093.
- H(+) + erucate + CoA <-> (13Z)-docos-13-enoyl-CoA + H2O in the intracellular. R08187 (EC 3.1.2.-), encoded by CP0093.
- H(+) + CoA + gondoate <-> (11Z)-eicos-11-enoyl-CoA + H2O in the intracellular. R08186 (EC 3.1.2.-), encoded by CP0093.
- H(+) + CoA + lignocerate <-> tetracosanoyl-CoA + H2O in the intracellular. R08185 (EC 3.1.2.-), encoded by CP0093.
- H(+) + CoA + behenate <-> behenoyl-CoA + H2O in the intracellular. R08184 (EC 3.1.2.-), encoded by CP0093.
- H2O + (7Z,10Z,13Z,16Z)-Docosatetraenoyl-CoA <-> 2 H(+) + CoA + adrenic acid in the intracellular. R08191 (EC 3.1.2.-), encoded by CP0093.
- H2O + (11Z,14Z)-icosa-11,14-dienoyl-CoA <-> H(+) + eicosadienoate + CoA in the intracellular. R08190 (EC 3.1.2.-), encoded by CP0093.
- H2O + (7Z,10Z,13Z,16Z,19Z)-Docosapentaenoyl-CoA <-> 2 H(+) + CoA + all-cis-7,10,13,16,19-docosapentaenoate in the intracellular. R08189 (EC 3.1.2.-), encoded by CP0093.
- H2O + eicosatrienoyl-CoA <-> H(+) + CoA + eicosatrienoate in the intracellular. R08192 (EC 3.1.2.-), encoded by CP0093.

Subsystem: Biosynthesis of unsaturated fatty acids